Valine, leucine and isoleucine degradation in Paenibacillus sp. IHB B 3084
Subsystem of 867076.0 (lanl/friendlyNets), a genome-scale metabolic model of Paenibacillus sp. IHB B 3084. It holds 14 reactions and 5 genes.
The model file names no subsystems; reactions are grouped by the subsystem or pathway that their identifiers have in BiGG, VMH, KEGG or MetaCyc, so a group may be only a fragment of its pathway.

1. (2S,3S)-3-hydroxy-2-methylbutanoyl-CoA:NAD+ oxidoreductase (rxn02933_c0), EC 1.1.1.178, 1.1.1.35
   2-methyl-3-hydroxy-butyryl-CoA + NAD ⇌ 2-Methylacetoacetyl-CoA + NADH + H+  (cytosol)
   Genes: WP_134913938.1

2. acetyl-CoA:propanoyl-CoA 2-C-acetyltransferase (rxn00676_c0), EC 2.3.1.16, 2.3.1.9
   Acetyl-CoA + Propionyl-CoA ⇌ CoA + 2-Methylacetoacetyl-CoA  (cytosol)
   Genes: WP_134910778.1

3. 2-methylpropanoyl-CoA:enzyme N6-(dihydrolipoyl)lysine S-(2-methylpropanoyl)transferase (rxn01925_c0), EC 2.3.1.168
   Dihydrolipoamide + Isobutyryl-CoA ⇌ CoA + S-(2-Methylpropionyl)-dihydrolipoamide  (cytosol)
   Genes: WP_134913763.1

4. rxn07431 (rxn07431_c0), EC 1.2.4.4
   Lipoamide + 2-Methyl-1-hydroxypropyl-TPP ⇌ TPP + S-(2-Methylpropionyl)-dihydrolipoamide  (cytosol)
   Genes: WP_134913761.1

5. rxn07434 (rxn07434_c0), EC 1.2.4.4
   3MOP + TPP + H+ → 2-Methyl-1-hydroxybutyl-TPP + CO2  (cytosol)
   Genes: WP_134913761.1

6. rxn07435 (rxn07435_c0), EC 1.2.4.4
   Lipoamide + 2-Methyl-1-hydroxybutyl-TPP ⇌ S-(2-Methylbutanoyl)-dihydrolipoamide-E + TPP  (cytosol)
   Genes: WP_134913761.1

7. rxn07433 (rxn07433_c0), EC 1.2.4.4
   3-Methyl-1-hydroxybutyl-TPP + Lipoamide ⇌ S-(3-Methylbutanoyl)-dihydrolipoamide-E + TPP  (cytosol)
   Genes: WP_134913761.1

8. rxn07430 (rxn07430_c0), EC 1.2.4.4
   TPP + H+ + 3-Methyl-2-oxobutanoate → CO2 + 2-Methyl-1-hydroxypropyl-TPP  (cytosol)
   Genes: WP_134913761.1

9. rxn07432 (rxn07432_c0), EC 1.2.4.4
   TPP + H+ + 4MOP → CO2 + 3-Methyl-1-hydroxybutyl-TPP  (cytosol)
   Genes: WP_134913761.1

10. 3-methylbutanoyl-CoA:enzyme N6-(dihydrolipoyl)lysine S-(3-methylbutanoyl)transferase (rxn06586_c0), EC 2.3.1.168
   Isovaleryl-CoA + Dihydrolipoamide ⇌ CoA + S-(3-Methylbutanoyl)-dihydrolipoamide-E  (cytosol)
   Genes: WP_134913763.1

11. (S)-2-methylbutanoyl-CoA:enzyme N6-(dihydrolipoyl)lysine S-(2-methylbutanoyl)transferase (rxn06335_c0), EC 2.3.1.168
   2-Methylbutyryl-CoA + Dihydrolipoamide ⇌ CoA + S-(2-Methylbutanoyl)-dihydrolipoamide-E  (cytosol)
   Genes: WP_134913763.1

12. L-Isoleucine:2-oxoglutarate aminotransferase (rxn01575_c0), EC 2.6.1.42
   L-Isoleucine + 2-Oxoglutarate ⇌ L-Glutamate + 3MOP  (cytosol)
   Genes: WP_134913046.1

13. L-Valine:2-oxoglutarate aminotransferase (rxn00903_c0), EC 2.6.1.42, 2.6.1.6
   L-Valine + 2-Oxoglutarate ⇌ L-Glutamate + 3-Methyl-2-oxobutanoate  (cytosol)
   Genes: WP_134913046.1

14. L-Leucine:2-oxoglutarate aminotransferase (rxn00806_c0), EC 2.6.1.42, 2.6.1.6, 2.6.1.67
   2-Oxoglutarate + L-Leucine ⇌ 4MOP + L-Glutamate  (cytosol)
   Genes: WP_134913046.1

Genes: WP_134913761.1, WP_134913938.1, WP_134913763.1, WP_134913046.1, WP_134910778.1